Exchange and demand reactions in an organism or community that the file does not name
Subsystem of Automatically generated model for Zebrafish-Skin-dko - Zebrafish-Skin-dko (SimonLammmm/ad-pd-retinoid), a genome-scale metabolic model of an organism or community that the file does not name. It holds 17 reactions.

Boundary reactions, extracellular space, both ways: O2; L-Lysine; L-Arginine; L-Ascorbate; L-Methionine; L-Phenylalanine; Sucrose; L-Leucine; L-Histidine; L-Valine; L-Threonine; L-Isoleucine; D-Glucosamine; Phosphate; Chtn c; glycogen, structure 2 (glycogenin-1,6-{7[1,4-Glc], 4[1,4-Glc]}).
Boundary reactions, membrane, both ways: Linoleate.